A KEGG organism pathway
Organism: Bacillus sp. SB49 (Prokaryotes > Bacteria > Bacilli > Bacillus)
The steps and any description are KEGG's general ones. This genome's genes are matched to them by orthology.

Reactions
L-Tryptophan => L-Formylkynurenine. L-Tryptophan + Oxygen <=> L-Formylkynurenine (R00678, EC 1.13.11.11). Catalysed by tryptophan 2,3-dioxygenase: kynA (M662_17930).
L-Formylkynurenine => L-Kynurenine. L-Formylkynurenine + H2O <=> Formate + L-Kynurenine (R01959, EC 3.5.1.9). Catalysed by arylformamidase: kynB (M662_17755).
3-Hydroxy-L-kynurenine => 3-Hydroxyanthranilate. 3-Hydroxy-L-kynurenine + H2O <=> 3-Hydroxyanthranilate + L-Alanine (R02668, EC 3.7.1.3). Catalysed by kynureninase: kynU (M662_17750).
Anthranilate => 3-Hydroxyanthranilate. Anthranilate + FADH2 + Oxygen <=> 3-Hydroxyanthranilate + FAD + H2O (R09517, EC 1.14.14.8). Catalysed by FAD reductase [NAD(P)H]: M662_01960.
3-Hydroxyanthranilate => Cinnavalininate. 2 3-Hydroxyanthranilate + 4 Oxygen <=> Cinnavalininate + 2 Superoxide + 2 Hydrogen peroxide + 2 H+ (R02670, EC 1.11.1.21, 1.11.1.6). Catalysed by catalase: M662_18560; catalase-peroxidase: katG (M662_03375).
Indole-3-acetaldehyde => Indole-3-acetate. Indole-3-acetaldehyde + NAD+ + H2O <=> Indole-3-acetate + NADH + H+ (R02678, EC 1.2.1.3). Catalysed by aldehyde dehydrogenase (NAD+): M662_03380, M662_04420, M662_11465.
L-Tryptophan => Indolepyruvate. L-Tryptophan + H2O + Oxygen <=> Indolepyruvate + Ammonia + Hydrogen peroxide (R00677, EC 1.4.3.2). Catalysed by L-amino-acid oxidase: M662_06985.
(Indol-3-yl)acetamide => Indole-3-acetate. (Indol-3-yl)acetamide + H2O <=> Indole-3-acetate + Ammonia (R03096, EC 3.5.1.4). Catalysed by amidase: M662_07820, M662_14525.
L-Formylkynurenine => Formylanthranilate. L-Formylkynurenine + H2O <=> Formylanthranilate + L-Alanine (R03936, EC 3.7.1.3). Catalysed by kynureninase: kynU.
Formylanthranilate => Anthranilate. Formylanthranilate + H2O <=> Formate + Anthranilate (R00988, EC 3.5.1.9). Catalysed by arylformamidase: kynB.
L-Kynurenine => Anthranilate. L-Kynurenine + H2O <=> Anthranilate + L-Alanine (R00987, EC 3.7.1.3). Catalysed by kynureninase: kynU.
2-Oxoadipate => Glutaryl-CoA. 2-Oxoadipate + CoA + NAD+ <=> Glutaryl-CoA + CO2 + NADH + H+ (R01933, EC 1.2.1.-). Catalysed by dihydrolipoyl dehydrogenase: lpdA (M662_08370), lpdA (M662_11555); 2-oxoglutarate dehydrogenase E2 component (dihydrolipoamide succinyltransferase): odhB (M662_05075).
Acetoacetyl-CoA => Acetyl-CoA. 2 Acetyl-CoA <=> CoA + Acetoacetyl-CoA (R00238, EC 2.3.1.9). Catalysed by acetyl-CoA C-acetyltransferase: M662_15045, M662_15100, M662_17460.
5-Hydroxy-N-formylkynurenine => 5-Hydroxykynurenine. 5-Hydroxy-N-formylkynurenine + H2O <=> 5-Hydroxykynurenine + Formate (R04911, EC 3.5.1.9). Catalysed by arylformamidase: kynB.
5-Hydroxyindoleacetaldehyde => 5-Hydroxyindoleacetate. 5-Hydroxyindoleacetaldehyde + NAD+ + H2O <=> 5-Hydroxyindoleacetate + H+ + NADH (R04903, EC 1.2.1.3). Catalysed by aldehyde dehydrogenase (NAD+): M662_03380, M662_04420, M662_11465.
Melatonin => 6-Hydroxymelatonin. Melatonin + [Reduced NADPH---hemoprotein reductase] + Oxygen <=> 6-Hydroxymelatonin + [Oxidized NADPH---hemoprotein reductase] + H2O (R03629, EC 1.14.14.1). Catalysed by cytochrome P450 / NADPH-cytochrome P450 reductase: M662_06450.

This pathway is Tryptophan metabolism - Bacillus sp. SB49.
KEGG pathway basb00380
Class: Metabolism > Amino acid metabolism
